GDP-L-fucose biosynthesis I (from GDP-D-mannose) in an organism or community that the file does not name
Subsystem of GCA_000011065.1 (dienerlab/2026_strain_course), a genome-scale metabolic model of an organism or community that the file does not name. It holds 4 reactions and 2 genes.

1. GDP-mannose 4,6-hydro-lyase (GDP-4-dehydro-6-deoxy-D-mannose-forming), EC 4.2.1.47
   GDP-mannose => H2O + GDP-4-dehydro-D-rhamnose  (cytosol)
   Genes: AE015928_1_1259

2. GDP-L-fucose:NADP+ 4-oxidoreductase (3,5-epimerizing), EC 1.1.1.271
   NADP + GDP-L-fucose <=> H+ + NADPH + GDP-4-dehydro-D-rhamnose  (cytosol)
   Genes: AE015928_1_1260

3. rxn04865, EC 1.1.1.271
   GDP-4-dehydro-D-rhamnose <=> GDP-4-keto-6-L-deoxygalactose  (cytosol)
   Genes: AE015928_1_1260

4. rxn04866, EC 1.1.1.271
   H+ + NADPH + GDP-4-keto-6-L-deoxygalactose <=> NADP + GDP-L-fucose  (cytosol)
   Genes: AE015928_1_1260

Genes: AE015928_1_1259, AE015928_1_1260